Model Exported from COBRA Toolbox (emilpaulitz/PCM): MetaCyc:inosine-5'-phosphate biosynthesis II
Organism: an organism or community that the file does not name
5 reactions and 5 genes.

1. IMP 1,2-hydrolase (decyclizing), EC 3.5.4.10
   H2O, water + Inosine 5-Monophosphate <=> 5-Formamidoimidazole-4-carboxamide ribotide  (chloroplast)
   Genes: ATZin9_2G35270

2. 1-(5-phospho-D-ribosyl)-5-amino-4-imidazolecarboxylate carboxy-lyase, EC 4.1.1.21
   H+, proton + 5-amino-1-(5-phosphonato-D-ribosyl)imidazolium-4-carboxylate <=> CO2, carbon dioxide + 5-Aminoimidazole ribonucleotide  (chloroplast)
   Genes: ATZin9_2G37790

3. PIMCAR carboxy-lyase, EC 4.1.1.21
   CO2, carbon dioxide + 5-Aminoimidazole ribonucleotide => H+, proton + 5-amino-1-(5-phosphonato-D-ribosyl)imidazolium-4-carboxylate  (chloroplast)
   Genes: ATZin9_2G37790

4. SAICAR synthetase, EC 6.3.2.6
   Adenosine 5-triphosphate + Aspartate + 5-amino-1-(5-phosphonato-D-ribosyl)imidazolium-4-carboxylate => Adenosine 5-diphosphate + Orthophosphate + 2 H+, proton + (2S)-2-[5-amino-1-(5-O-phosphonato-beta-D-ribosyl)imidazole-4-carboxamido]succinate  (chloroplast)
   Genes: ATZin9_3G30360

5. 1-(5'-phosphoribosyl)-5-amino-4-(N-succinocarboxamide)-imidazole AMP-lyase, EC 4.3.2.2
   (2S)-2-[5-amino-1-(5-O-phosphonato-beta-D-ribosyl)imidazole-4-carboxamido]succinate => Fumarate + 5-amino-1-(5-phospho-D-ribosyl)imidazole-4-carboxamide  (chloroplast)
   Genes: ATZin9_1G41110 or ATZin9_4G26350

Genes: ATZin9_2G35270, ATZin9_2G37790, ATZin9_1G41110, ATZin9_4G26350, ATZin9_3G30360